One subsystem of 861.5 (emmamglass/PATHGENN), a genome-scale metabolic model of Fusobacterium ulcerans: 12 reactions and 12 genes.
The model file names no subsystems; reactions are grouped by the subsystem or pathway that their identifiers have in BiGG, VMH, KEGG or MetaCyc, so a group may be only a fragment of its pathway.
The model names genes by KEGG entries, such as ful:C4N20_06265. These are probably homologs, not this organism's own genes.

1. Cdp-Me Kinase, EC 2.7.1.148
   4--cytidine5-diphospho-2-C-methyl-D-erythritol + ATP ⇌ 2-phospho-4--cytidine5-diphospho-2-C-methyl-D-erythritol + ADP + H+  (cytosol)
   Genes: ful:C4N20_06265

2. 1-Deoxy-D-xylulose-5-phosphate isomeroreductase, EC 1.1.1.267
   2-C-methyl-D-erythritol4-phosphate + NADP ⇌ NADPH + H+ + 1-deoxy-D-xylulose5-phosphate  (cytosol)
   Genes: ful:C4N20_06875

3. Hydroxymethylglutaryl-Coa Reductase, EC 1.1.1.88
   Mevalonic acid + 2 NAD + CoA ⇌ 2 NADH + 2 H+ + HMG-CoA  (cytosol)
   Genes: ful:C4N20_07655

4. 2-C-methyl-D-erythritol 2,4-cyclodiphosphate synthase, EC 4.6.1.12
   2-C-methyl-D-erythritol2-4-cyclodiphosphate + CMP → 2-phospho-4--cytidine5-diphospho-2-C-methyl-D-erythritol  (cytosol)
   Genes: ful:C4N20_04800

5. (E)-4-hydroxy-3-methylbut-2-en-1-yl-diphosphate:oxidized ferredoxin, EC 1.17.7.1
   2 H+ + 2-C-methyl-D-erythritol2-4-cyclodiphosphate + 2 Reducedferredoxin ⇌ H2O + 1-Hydroxy-2-methyl-2-butenyl 4-diphosphate + 2 Oxidizedferredoxin  (cytosol)
   Genes: ful:C4N20_03615

6. (E)-4-hydroxy-3-methylbut-2-en-1-yl diphosphate reductase, EC 1.17.1.2
   1-Hydroxy-2-methyl-2-butenyl 4-diphosphate + NADH + H+ → H2O + NAD + DMAPP  (cytosol)
   Genes: ful:C4N20_04360 or piv:NCTC13079_00754 or mtho:MOTHE_c13140

7. (2E,6E)-farnesyl diphosphate synthetase, EC 2.5.1.1
   DMAPP + Isopentenyldiphosphate → PPi + H+ + Geranyldiphosphate  (cytosol)
   Genes: ful:C4N20_03560

8. (2E,6E)-farnesyl diphosphate synthase, EC 2.5.1.10
   Isopentenyldiphosphate + Geranyldiphosphate → Farnesyldiphosphate + PPi + H+  (cytosol)
   Genes: ful:C4N20_03560

9. Trans,Trans-Farnesyl-Diphosphate:Isopentenyl-Diphosphate Farnesyltranstransferase, EC 2.5.1.29
   Isopentenyldiphosphate + Farnesyldiphosphate → Geranylgeranyl diphosphate + PPi + H+  (cytosol)
   Genes: ful:C4N20_03560

10. Heppp Synthase, EC 2.5.1.30
   4 Isopentenyldiphosphate + Farnesyldiphosphate → all-trans-Heptaprenyl diphosphate + 4 PPi + 4 H+  (cytosol)
   Genes: sth:STH903 or ful:C4N20_06990

11. (E)-4-hydroxy-3-methylbut-2-en-1-yl diphosphate reductase, EC 1.17.1.2
   NADPH + H+ + 1-Hydroxy-2-methyl-2-butenyl 4-diphosphate → H2O + NADP + Isopentenyldiphosphate  (cytosol)
   Genes: ful:C4N20_04360 or piv:NCTC13079_00754 or mtho:MOTHE_c13140

12. Di-Trans,Poly-Cis-Decaprenyl-Diphosphate:Isopentenyl-Diphosphate, EC 2.5.1.31
   trans,trans,cis-Geranylgeranyl diphosphate + 7 Isopentenyldiphosphate → 7 PPi + 7 H+ + Bactoprenyl diphosphate  (cytosol)
   Genes: ful:C4N20_06865

Subsystem: Terpenoid backbone biosynthesis